AGORA2 Escherichia coli 99 0848: Vitamin A metabolism
Organism: Escherichia coli 99 0848
4 reactions and 9 genes.

- NAD+ + All-trans-Retinol <-> H+ + NADH + All-trans-Retinal in the cytosol. Retinol Dehydrogenase (All-Trans) (EC 1.1.1.1, 1.1.1.105), encoded by EC990848_RS00695 or EC990848_RS21130 or EC990848_RS15630 or EC990848_RS03690 or EC990848_RS14545. Rhea 21287; KEGG R02124; MetaNetX MNXR103439.
- All-trans-Retinol <-> 11-cis-retinol in the cytosol. Retinol Isomerase (11-Cis) (EC 5.2.1.7), encoded by WP_001216325.1. MetaNetX MNXR104002.
- Palmitoyl-CoA (n-C16:0CoA) + 11-cis-retinol <-> 11-Cis-Retinyl-Palmitate + CoA in the cytosol. Long-Chain-Alcohol O-Fatty-Acyltransferase (EC 2.3.1.75, 2.3.1.76, 2.3.1.135), encoded by WP_000086716.1 or EC990848_RS10025 or WP_000582946.1. KEGG R08381.
- Acyl coenzyme A + All-trans-Retinol <-> Retinyl Ester + CoA + H+ in the cytosol. Acyl-CoA:retinol O-acyltransferase, encoded by WP_000582946.1 or EC990848_RS10025 or WP_000086716.1.